A KEGG organism pathway
Organism: Escherichia coli DH1 (Prokaryotes > Bacteria > Enterobacteria > Escherichia)
Genes are placed on KEGG's reference pathway by orthology. The organism may not use every step.

[Reaction sequence 1 (genes listed for only part of it)]
1. trans-Cinnamate => cis-3-(3-Carboxyethenyl)-3,5-cyclohexadiene-1,2-diol. trans-Cinnamate + Oxygen + NADH + H+ <=> cis-3-(3-Carboxyethenyl)-3,5-cyclohexadiene-1,2-diol + NAD+ (R06783, EC 1.14.12.19). Catalysed by 3-phenylpropionate/trans-cinnamate dioxygenase ferredoxin reductase component: EcDH1_1126; 3-phenylpropionate/trans-cinnamate dioxygenase subunit alpha: EcDH1_1130; 3-phenylpropionate/trans-cinnamate dioxygenase subunit beta: EcDH1_1129; 3-phenylpropionate/trans-cinnamate dioxygenase ferredoxin component: EcDH1_1128.
2. cis-3-(3-Carboxyethenyl)-3,5-cyclohexadiene-1,2-diol => trans-2,3-Dihydroxycinnamate. cis-3-(3-Carboxyethenyl)-3,5-cyclohexadiene-1,2-diol + NAD+ <=> trans-2,3-Dihydroxycinnamate + NADH + H+ (R06785, EC 1.3.1.87). Catalysed by 2,3-dihydroxy-2,3-dihydrophenylpropionate dehydrogenase: EcDH1_1127.
3. From the substrate of step 1: trans-Cinnamate => trans-3-Hydroxycinnamate. Reaction R06781. No gene is listed for this step.
4. trans-3-Hydroxycinnamate => trans-2,3-Dihydroxycinnamate. trans-3-Hydroxycinnamate + Oxygen + NADH + H+ <=> trans-2,3-Dihydroxycinnamate + H2O + NAD+ (R06787, EC 1.14.13.127). Catalysed by 3-(3-hydroxy-phenyl)propionate hydroxylase: EcDH1_3259.
5. trans-2,3-Dihydroxycinnamate => 2-Hydroxy-6-ketononatrienedioate. trans-2,3-Dihydroxycinnamate + Oxygen <=> 2-Hydroxy-6-ketononatrienedioate (R06788, EC 1.13.11.16). Catalysed by 2,3-dihydroxyphenylpropionate 1,2-dioxygenase: EcDH1_3258.
6. 2-Hydroxy-6-ketononatrienedioate => 2-Hydroxy-2,4-pentadienoate. 2-Hydroxy-6-ketononatrienedioate + H2O <=> 2-Hydroxy-2,4-pentadienoate + Fumarate (R06789, EC 3.7.1.14). Catalysed by 2-hydroxy-6-oxonona-2,4-dienedioate hydrolase: EcDH1_3257.
7. 2-Hydroxy-2,4-pentadienoate => 4-Hydroxy-2-oxopentanoate. 2-Hydroxy-2,4-pentadienoate + H2O <=> 4-Hydroxy-2-oxopentanoate (R02601, EC 4.2.1.80). Catalysed by 2-keto-4-pentenoate hydratase: EcDH1_3256.
8. 4-Hydroxy-2-oxopentanoate => Acetaldehyde. Acetaldehyde + Pyruvate <=> 4-Hydroxy-2-oxopentanoate (R00750, EC 4.1.3.39). Catalysed by 4-hydroxy 2-oxovalerate aldolase: EcDH1_3254.
9. Acetaldehyde => Acetyl-CoA. Acetaldehyde + CoA + NAD+ <=> Acetyl-CoA + NADH + H+ (R00228, EC 1.2.1.10). Catalysed by acetaldehyde dehydrogenase / alcohol dehydrogenase: EcDH1_2409; acetaldehyde dehydrogenase: EcDH1_3255.

[Further reactions]
2-Hydroxymuconate <=> gamma-Oxalocrotonate (R03966, EC 5.3.2.6). Catalysed by 4-oxalocrotonate tautomerase: EcDH1_2186.
2-Hydroxy-5-methyl-cis,cis-muconate <=> 2-Oxo-5-methyl-cis-muconate (R05389, EC 5.3.2.6). Catalysed by 4-oxalocrotonate tautomerase: EcDH1_2186.
Succinate + 2-Hydroxy-2,4-pentadienoate => 2-Hydroxy-6-oxonona-2,4-diene-1,9-dioate. 2-Hydroxy-2,4-pentadienoate + Succinate <=> 2-Hydroxy-6-oxonona-2,4-diene-1,9-dioate + H2O (R02603, EC 3.7.1.14). Catalysed by 2-hydroxy-6-oxonona-2,4-dienedioate hydrolase: EcDH1_3257.
Phenol => 4-Hydroxybenzoate. 4-Hydroxybenzoate <=> Phenol + CO2 (R01238, EC 4.1.1.61). Catalysed by flavin prenyltransferase: EcDH1_1345.
3-(3-Hydroxyphenyl)propanoic acid => 3-(2,3-Dihydroxyphenyl)propanoate. 3-(3-Hydroxyphenyl)propanoic acid + Oxygen + NADH + H+ <=> 3-(2,3-Dihydroxyphenyl)propanoate + H2O + NAD+ (R06786, EC 1.14.13.127). Catalysed by 3-(3-hydroxy-phenyl)propionate hydroxylase: EcDH1_3259.
3-(2,3-Dihydroxyphenyl)propanoate => 2-Hydroxy-6-oxonona-2,4-diene-1,9-dioate. 3-(2,3-Dihydroxyphenyl)propanoate + Oxygen <=> 2-Hydroxy-6-oxonona-2,4-diene-1,9-dioate (R04376, EC 1.13.11.16). Catalysed by 2,3-dihydroxyphenylpropionate 1,2-dioxygenase: EcDH1_3258.
Phenylpropanoate => cis-3-(Carboxy-ethyl)-3,5-cyclo-hexadiene-1,2-diol. Phenylpropanoate + Oxygen + NADH + H+ <=> cis-3-(Carboxy-ethyl)-3,5-cyclo-hexadiene-1,2-diol + NAD+ (R06782, EC 1.14.12.19). Catalysed by 3-phenylpropionate/trans-cinnamate dioxygenase ferredoxin reductase component: EcDH1_1126; 3-phenylpropionate/trans-cinnamate dioxygenase subunit alpha: EcDH1_1130; 3-phenylpropionate/trans-cinnamate dioxygenase subunit beta: EcDH1_1129; 3-phenylpropionate/trans-cinnamate dioxygenase ferredoxin component: EcDH1_1128.
cis-3-(Carboxy-ethyl)-3,5-cyclo-hexadiene-1,2-diol => 3-(2,3-Dihydroxyphenyl)propanoate. cis-3-(Carboxy-ethyl)-3,5-cyclo-hexadiene-1,2-diol + NAD+ <=> 3-(2,3-Dihydroxyphenyl)propanoate + NADH + H+ (R06784, EC 1.3.1.87). Catalysed by 2,3-dihydroxy-2,3-dihydrophenylpropionate dehydrogenase: EcDH1_1127.
1-Hydroxymethylnaphthalene => 1-Naphthaldehyde. 1-Hydroxymethylnaphthalene + NAD+ <=> 1-Naphthaldehyde + NADH + H+ (R06917, EC 1.1.1.1). Catalysed by S-(hydroxymethyl)glutathione dehydrogenase / alcohol dehydrogenase: EcDH1_3250; acetaldehyde dehydrogenase / alcohol dehydrogenase: EcDH1_2409; alcohol dehydrogenase, propanol-preferring: EcDH1_2169; alcohol dehydrogenase: EcDH1_0119.
(2-Naphthyl)methanol => 2-Naphthaldehyde. (2-Naphthyl)methanol + NAD+ <=> 2-Naphthaldehyde + NADH + H+ (R06927, EC 1.1.1.1). Catalysed by S-(hydroxymethyl)glutathione dehydrogenase / alcohol dehydrogenase: EcDH1_3250; acetaldehyde dehydrogenase / alcohol dehydrogenase: EcDH1_2409; alcohol dehydrogenase, propanol-preferring: EcDH1_2169; alcohol dehydrogenase: EcDH1_0119.

The pathway described above: Degradation of aromatic compounds - Escherichia coli DH1
KEGG pathway edh01220
Class: Pathway map

[Modules complete in this genome]
Trans-cinnamate degradation, trans-cinnamate => acetyl-CoA (M00545)
